Biosynthesis of cofactors - Nitrosomonas eutropha
KEGG pathway net01240
Organism: Nitrosomonas eutropha (Prokaryotes > Bacteria > Betaproteobacteria > Nitrosomonas)
Genes are placed on KEGG's reference pathway by orthology. The organism may not use every step.
Class: Pathway map

## Heme biosynthesis, plants and bacteria, glutamate => heme (module M00121, complete in this genome)
Step 1: L-Glutamate => L-Glutamyl-tRNA(Glu). tRNA(Glu) + L-Glutamate + ATP <=> L-Glutamyl-tRNA(Glu) + Diphosphate + AMP (R05578, EC 6.1.1.17). Catalysed by glutamyl-tRNA synthetase: Neut_0499.
Step 2: L-Glutamyl-tRNA(Glu) => (S)-4-Amino-5-oxopentanoate. L-Glutamyl-tRNA(Glu) + NADPH + H+ <=> (S)-4-Amino-5-oxopentanoate + tRNA(Glu) + NADP+ (R04109, EC 1.2.1.70). Catalysed by glutamyl-tRNA reductase: Neut_0826.
Step 3: (S)-4-Amino-5-oxopentanoate => 5-Aminolevulinate. 5-Aminolevulinate <=> (S)-4-Amino-5-oxopentanoate (R02272, EC 5.4.3.8). Catalysed by glutamate-1-semialdehyde 2,1-aminomutase: Neut_1537.
Step 4: 5-Aminolevulinate => Porphobilinogen. 2 5-Aminolevulinate <=> Porphobilinogen + 2 H2O (R00036, EC 4.2.1.24). Catalysed by porphobilinogen synthase: Neut_0235.
Step 5: Porphobilinogen => Hydroxymethylbilane. 4 Porphobilinogen + H2O <=> Hydroxymethylbilane + 4 Ammonia (R00084, EC 2.5.1.61). Catalysed by hydroxymethylbilane synthase: Neut_1037.
Step 6: Hydroxymethylbilane => Uroporphyrinogen III. Hydroxymethylbilane <=> Uroporphyrinogen III + H2O (R03165, EC 4.2.1.75). Catalysed by uroporphyrinogen-III synthase: Neut_1038.
Step 7: Uroporphyrinogen III => Coproporphyrinogen III. Uroporphyrinogen III <=> Coproporphyrinogen III + 4 CO2 (R03197, EC 4.1.1.37). Catalysed by uroporphyrinogen decarboxylase: Neut_0603.
Step 8: Coproporphyrinogen III => Protoporphyrinogen IX. Coproporphyrinogen III + Oxygen <=> Protoporphyrinogen IX + 2 CO2 + 2 H2O (R03220, EC 1.3.3.3). Catalysed by coproporphyrinogen III oxidase: Neut_1956.
Step 9: Protoporphyrinogen IX => Protoporphyrin. Protoporphyrinogen IX + 3 Acceptor <=> Protoporphyrin + 3 Reduced acceptor (R12605, EC 1.3.99.-). Catalysed by protoporphyrinogen IX oxidase: Neut_0943.
Step 10: Protoporphyrin => Heme. Protoporphyrin + Fe2+ <=> Heme + 2 H+ (R00310, EC 4.98.1.1). Catalysed by protoporphyrin/coproporphyrin ferrochelatase: Neut_0770.

## Pimeloyl-ACP biosynthesis, BioC-BioH pathway, malonyl-ACP => pimeloyl-ACP (module M00572, complete in this genome)
Step 1: Malonyl-[acyl-carrier protein] => Malonyl-[acp] methyl ester. S-Adenosyl-L-methionine + Malonyl-[acyl-carrier protein] <=> S-Adenosyl-L-homocysteine + Malonyl-[acp] methyl ester (R09543, EC 2.1.1.197). Catalysed by malonyl-CoA O-methyltransferase: Neut_2135.
Step 2: Malonyl-[acp] methyl ester => 3-Ketoglutaryl-[acp] methyl ester. Malonyl-[acp] methyl ester + Malonyl-[acyl-carrier protein] <=> 3-Ketoglutaryl-[acp] methyl ester + CO2 + Acyl-carrier protein (R10115, EC 2.3.1.179). Catalysed by 3-oxoacyl-[acyl-carrier-protein] synthase II: Neut_0466.
Step 3: 3-Ketoglutaryl-[acp] methyl ester => 3-Hydroxyglutaryl-[acp] methyl ester. 3-Ketoglutaryl-[acp] methyl ester + NADPH + H+ <=> 3-Hydroxyglutaryl-[acp] methyl ester + NADP+ (R10116, EC 1.1.1.100). Catalysed by 3-oxoacyl-[acyl-carrier protein] reductase: Neut_0468.
Step 4: 3-Hydroxyglutaryl-[acp] methyl ester => Enoylglutaryl-[acp] methyl ester. 3-Hydroxyglutaryl-[acp] methyl ester <=> Enoylglutaryl-[acp] methyl ester + H2O (R10117, EC 4.2.1.59). Catalysed by 3-hydroxyacyl-[acyl-carrier-protein] dehydratase: Neut_2025.
Step 5: Enoylglutaryl-[acp] methyl ester => Glutaryl-[acp] methyl ester. Enoylglutaryl-[acp] methyl ester + NADPH + H+ <=> Glutaryl-[acp] methyl ester + NADP+ (R10118, EC 1.3.1.10). Catalysed by enoyl-[acyl-carrier protein] reductase I: Neut_0663.
Step 6: Glutaryl-[acp] methyl ester => 3-Ketopimeloyl-[acp] methyl ester. Glutaryl-[acp] methyl ester + Malonyl-[acyl-carrier protein] <=> 3-Ketopimeloyl-[acp] methyl ester + CO2 + Acyl-carrier protein (R10119, EC 2.3.1.179). Catalysed by 3-oxoacyl-[acyl-carrier-protein] synthase II: Neut_0466.
Step 7: 3-Ketopimeloyl-[acp] methyl ester => 3-Hydroxypimeloyl-[acp] methyl ester. 3-Ketopimeloyl-[acp] methyl ester + NADPH + H+ <=> 3-Hydroxypimeloyl-[acp] methyl ester + NADP+ (R10120, EC 1.1.1.100). Catalysed by 3-oxoacyl-[acyl-carrier protein] reductase: Neut_0468.
Step 8: 3-Hydroxypimeloyl-[acp] methyl ester => Enoylpimeloyl-[acp] methyl ester. 3-Hydroxypimeloyl-[acp] methyl ester <=> Enoylpimeloyl-[acp] methyl ester + H2O (R10121, EC 4.2.1.59). Catalysed by 3-hydroxyacyl-[acyl-carrier-protein] dehydratase: Neut_2025.
Step 9: Enoylpimeloyl-[acp] methyl ester => Pimeloyl-[acyl-carrier protein] methyl ester. Enoylpimeloyl-[acp] methyl ester + NADPH + H+ <=> Pimeloyl-[acyl-carrier protein] methyl ester + NADP+ (R10122, EC 1.3.1.10). Catalysed by enoyl-[acyl-carrier protein] reductase I: Neut_0663.
Step 10: Pimeloyl-[acyl-carrier protein] methyl ester => Pimeloyl-[acyl-carrier protein]. Pimeloyl-[acyl-carrier protein] methyl ester + H2O <=> Pimeloyl-[acyl-carrier protein] + Methanol (R09725, EC 3.1.1.85). Catalysed by pimeloyl-[acyl-carrier protein] methyl ester esterase: Neut_2136.

## Ubiquinone biosynthesis, prokaryotes, chorismate (+ polyprenyl-PP) => ubiquinol (module M00117, complete in this genome)
Step 1: Chorismate <=> 4-Hydroxybenzoate. 4-Hydroxybenzoate + Pyruvate <=> Chorismate (R01302, EC 4.1.3.40). Catalysed by chorismate lyase: Neut_1129.
Step 2: 4-Hydroxybenzoate + all-trans-Polyprenyl diphosphate => 4-Hydroxy-3-polyprenylbenzoate. all-trans-Polyprenyl diphosphate + 4-Hydroxybenzoate <=> 4-Hydroxy-3-polyprenylbenzoate + Diphosphate (R05000, EC 2.5.1.39). Catalysed by 4-hydroxybenzoate polyprenyltransferase: Neut_1128.
Step 3: 4-Hydroxy-3-polyprenylbenzoate => 2-Polyprenylphenol. 2-Polyprenylphenol + CO2 <=> 4-Hydroxy-3-polyprenylbenzoate (R04985, EC 4.1.1.98). Catalysed by 4-hydroxy-3-polyprenylbenzoate decarboxylase: Neut_1127; flavin prenyltransferase: Neut_2307.
Step 4: 2-Polyprenylphenol => 2-Polyprenyl-6-hydroxyphenol. 2-Polyprenylphenol + NADPH + H+ + Oxygen <=> 2-Polyprenyl-6-hydroxyphenol + NADP+ + H2O (R08768, EC 1.14.13.240). Catalysed by 2-polyprenylphenol 6-hydroxylase: Neut_1689.
Step 5: 2-Polyprenyl-6-hydroxyphenol => 2-Polyprenyl-6-methoxyphenol. 2-Polyprenyl-6-hydroxyphenol + S-Adenosyl-L-methionine <=> 2-Polyprenyl-6-methoxyphenol + S-Adenosyl-L-homocysteine (R08769, EC 2.1.1.222). Catalysed by 2-polyprenyl-6-hydroxyphenyl methylase / 3-demethylubiquinone-9 3-methyltransferase: Neut_2507.
Step 6: 2-Polyprenyl-6-methoxyphenol => 2-Methoxy-6-all-trans-polyprenyl-1,4-benzoquinol. 2-Polyprenyl-6-methoxyphenol + Oxygen <=> 2-Methoxy-6-all-trans-polyprenyl-1,4-benzoquinol + H2O (R12658, EC 1.14.13.-). Catalysed by 2-octaprenyl-6-methoxyphenol hydroxylase: Neut_1207.
Step 7: 2-Methoxy-6-all-trans-polyprenyl-1,4-benzoquinol => 5-Methoxy-2-methyl-3-(all-trans-polyprenyl)benzene-1,4-diol. S-Adenosyl-L-methionine + 2-Methoxy-6-all-trans-polyprenyl-1,4-benzoquinol <=> S-Adenosyl-L-homocysteine + 5-Methoxy-2-methyl-3-(all-trans-polyprenyl)benzene-1,4-diol (R09737, EC 2.1.1.201). Catalysed by demethylmenaquinone methyltransferase / 2-methoxy-6-polyprenyl-1,4-benzoquinol methylase: Neut_1436.
Step 8: 5-Methoxy-2-methyl-3-(all-trans-polyprenyl)benzene-1,4-diol => 3-Demethylubiquinol. 5-Methoxy-2-methyl-3-(all-trans-polyprenyl)benzene-1,4-diol + Reduced acceptor + Oxygen <=> 3-Demethylubiquinol + Acceptor + H2O (R12067, EC 1.14.99.60). Catalysed by 3-demethoxyubiquinol 3-hydroxylase: Neut_0447.
Step 9: 3-Demethylubiquinol => Ubiquinol. S-Adenosyl-L-methionine + 3-Demethylubiquinol <=> S-Adenosyl-L-homocysteine + Ubiquinol (R12657, EC 2.1.1.64). Catalysed by 2-polyprenyl-6-hydroxyphenyl methylase / 3-demethylubiquinone-9 3-methyltransferase: Neut_2507.

## Siroheme biosynthesis, glutamyl-tRNA => siroheme (module M00846, complete in this genome)
Step 1: L-Glutamyl-tRNA(Glu) => (S)-4-Amino-5-oxopentanoate. Reaction R04109 (Neut_0826), as in step 2 of module M00121.
Step 2: (S)-4-Amino-5-oxopentanoate => 5-Aminolevulinate. Reaction R02272 (Neut_1537), as in step 3 of module M00121.
Step 3: 5-Aminolevulinate => Porphobilinogen. Reaction R00036 (Neut_0235), as in step 4 of module M00121.
Step 4: Porphobilinogen => Hydroxymethylbilane. Reaction R00084 (Neut_1037), as in step 5 of module M00121.
Step 5: Hydroxymethylbilane => Uroporphyrinogen III. Reaction R03165 (Neut_1038), as in step 6 of module M00121.
Step 6: Uroporphyrinogen III => Precorrin 2. 2 S-Adenosyl-L-methionine + Uroporphyrinogen III <=> 2 S-Adenosyl-L-homocysteine + Precorrin 2 (R03194, EC 2.1.1.107). Catalysed by uroporphyrin-III C-methyltransferase / precorrin-2 dehydrogenase / sirohydrochlorin ferrochelatase: Neut_1002; uroporphyrin-III C-methyltransferase: Neut_1039.
Step 7: Precorrin 2 => Sirohydrochlorin. Precorrin 2 + NAD+ <=> Sirohydrochlorin + NADH + H+ (R03947, EC 1.3.1.76). Catalysed by uroporphyrin-III C-methyltransferase / precorrin-2 dehydrogenase / sirohydrochlorin ferrochelatase: Neut_1002.
Step 8: Sirohydrochlorin => Siroheme. Siroheme + 2 H+ <=> Fe2+ + Sirohydrochlorin (R02864, EC 4.99.1.4). Catalysed by uroporphyrin-III C-methyltransferase / precorrin-2 dehydrogenase / sirohydrochlorin ferrochelatase: Neut_1002.

## Tetrahydrofolate biosynthesis, GTP => THF (module M00126, complete in this genome)
Step 1: GTP => Formamidopyrimidine nucleoside triphosphate. GTP + H2O <=> Formamidopyrimidine nucleoside triphosphate (R00428, EC 3.5.4.16). Catalysed by GTP cyclohydrolase IB: Neut_1502.
Step 2: Formamidopyrimidine nucleoside triphosphate => 2,5-Diaminopyrimidine nucleoside triphosphate. Formamidopyrimidine nucleoside triphosphate + H2O <=> 2,5-Diaminopyrimidine nucleoside triphosphate + Formate (R05046, EC 3.5.4.16). Catalysed by GTP cyclohydrolase IB: Neut_1502.
Step 3: 2,5-Diaminopyrimidine nucleoside triphosphate <=> 2,5-Diamino-6-(5'-triphosphoryl-3',4'-trihydroxy-2'-oxopentyl)-amino-4-oxopyrimidine (R05048, EC 3.5.4.16). Catalysed by GTP cyclohydrolase IB: Neut_1502.
Step 4: 2,5-Diamino-6-(5'-triphosphoryl-3',4'-trihydroxy-2'-oxopentyl)-amino-4-oxopyrimidine => 7,8-Dihydroneopterin 3'-triphosphate. 7,8-Dihydroneopterin 3'-triphosphate + H2O <=> 2,5-Diamino-6-(5'-triphosphoryl-3',4'-trihydroxy-2'-oxopentyl)-amino-4-oxopyrimidine (R04639, EC 3.5.4.16). Catalysed by GTP cyclohydrolase IB: Neut_1502.
Step 5: 7,8-Dihydroneopterin 3'-triphosphate => Dihydroneopterin phosphate. 7,8-Dihydroneopterin 3'-triphosphate + H2O <=> Dihydroneopterin phosphate + Diphosphate (R04638, EC 3.6.1.67). Catalysed by dihydroneopterin triphosphate diphosphatase: Neut_0615.
Step 6: Dihydroneopterin phosphate => 7,8-Dihydroneopterin. Reaction R04621. No gene is listed for this step.
Step 7: 7,8-Dihydroneopterin => 6-(Hydroxymethyl)-7,8-dihydropterin. 7,8-Dihydroneopterin <=> Glycolaldehyde + 6-(Hydroxymethyl)-7,8-dihydropterin (R03504, EC 4.1.2.25). Catalysed by 7,8-dihydroneopterin aldolase/epimerase/oxygenase: Neut_0294.
Step 8: 6-(Hydroxymethyl)-7,8-dihydropterin => 6-Hydroxymethyl-7,8-dihydropterin diphosphate. ATP + 6-(Hydroxymethyl)-7,8-dihydropterin <=> AMP + 6-Hydroxymethyl-7,8-dihydropterin diphosphate (R03503, EC 2.7.6.3). Catalysed by 2-amino-4-hydroxy-6-hydroxymethyldihydropteridine diphosphokinase: Neut_2295.
Step 9: From the product of step 7: 6-(Hydroxymethyl)-7,8-dihydropterin => Dihydropteroate. 6-(Hydroxymethyl)-7,8-dihydropterin + 4-Aminobenzoate <=> Dihydropteroate + H2O (R03066, EC 2.5.1.15). Catalysed by dihydropteroate synthase: Neut_0999.
Step 10: From the product of step 8: 6-Hydroxymethyl-7,8-dihydropterin diphosphate => Dihydropteroate. 6-Hydroxymethyl-7,8-dihydropterin diphosphate + 4-Aminobenzoate <=> Diphosphate + Dihydropteroate (R03067, EC 2.5.1.15). Catalysed by dihydropteroate synthase: Neut_0999.
Step 11: Dihydropteroate => Dihydrofolate. ATP + Dihydropteroate + L-Glutamate <=> ADP + Orthophosphate + Dihydrofolate (R02237, EC 6.3.2.12, 6.3.2.17). Catalysed by dihydrofolate synthase / folylpolyglutamate synthase: Neut_1155.
Step 12: Dihydrofolate <=> Tetrahydrofolate. Tetrahydrofolate + NAD+ <=> Dihydrofolate + NADH + H+ (R00936, EC 1.5.1.3). Catalysed by dihydrofolate reductase: Neut_1020. Alternatively: Tetrahydrofolate + NADP+ <=> Dihydrofolate + NADPH + H+ (R00939, EC 1.5.1.3). Catalysed by dihydrofolate reductase: Neut_1020.

## Pyrimidine ribonucleotide biosynthesis, UMP => UDP/UTP,CDP/CTP (module M00052, complete in this genome)
Step 1: UMP <=> UDP. ATP + UMP <=> ADP + UDP (R00158, EC 2.7.4.22). Catalysed by uridylate kinase: Neut_2033.
Step 2: UDP <=> UTP. ATP + UDP <=> ADP + UTP (R00156, EC 2.7.4.6). Catalysed by nucleoside-diphosphate kinase: Neut_2172.
Step 3: UTP => CTP. ATP + UTP + Ammonia <=> ADP + Orthophosphate + CTP (R00571, EC 6.3.4.2). Catalysed by CTP synthase: Neut_2483. Alternatively: ATP + UTP + L-Glutamine + H2O <=> ADP + Orthophosphate + CTP + L-Glutamate (R00573, EC 6.3.4.2). Catalysed by CTP synthase: Neut_2483.
Step 4: CTP <=> CDP. ATP + CDP <=> ADP + CTP (R00570, EC 2.7.4.6). Catalysed by nucleoside-diphosphate kinase: Neut_2172.

## Coenzyme A biosynthesis, pantothenate => CoA (module M00120, complete in this genome)
Step 1: Pantothenate => D-4'-Phosphopantothenate. ATP + Pantothenate <=> ADP + D-4'-Phosphopantothenate (R03018, EC 2.7.1.33). Catalysed by type III pantothenate kinase: Neut_0233.
Step 2: D-4'-Phosphopantothenate => (R)-4'-Phosphopantothenoyl-L-cysteine. CTP + D-4'-Phosphopantothenate + L-Cysteine <=> CMP + Diphosphate + (R)-4'-Phosphopantothenoyl-L-cysteine (R04231, EC 6.3.2.5). Catalysed by phosphopantothenoylcysteine decarboxylase / phosphopantothenate---cysteine ligase: Neut_0783.
Step 3: (R)-4'-Phosphopantothenoyl-L-cysteine => Pantetheine 4'-phosphate. (R)-4'-Phosphopantothenoyl-L-cysteine <=> Pantetheine 4'-phosphate + CO2 (R03269, EC 4.1.1.36). Catalysed by phosphopantothenoylcysteine decarboxylase / phosphopantothenate---cysteine ligase: Neut_0783.
Step 4: Pantetheine 4'-phosphate => Dephospho-CoA. ATP + Pantetheine 4'-phosphate <=> Diphosphate + Dephospho-CoA (R03035, EC 2.7.7.3). Catalysed by pantetheine-phosphate adenylyltransferase: Neut_2341.
Step 5: Dephospho-CoA => CoA. ATP + Dephospho-CoA <=> ADP + CoA (R00130, EC 2.7.1.24). Catalysed by dephospho-CoA kinase: Neut_1045.

## Biotin biosynthesis, pimeloyl-ACP/CoA => biotin (module M00123, complete in this genome)
Step 1: Pimeloyl-[acyl-carrier protein] => 8-Amino-7-oxononanoate. Pimeloyl-[acyl-carrier protein] + L-Alanine <=> 8-Amino-7-oxononanoate + Acyl-carrier protein + CO2 (R10124, EC 2.3.1.47). Catalysed by 8-amino-7-oxononanoate synthase: Neut_0461, Neut_2137.
Step 2: New starting compound: Pimeloyl-CoA => 8-Amino-7-oxononanoate. Pimeloyl-CoA + L-Alanine <=> 8-Amino-7-oxononanoate + CoA + CO2 (R03210, EC 2.3.1.47). Catalysed by 8-amino-7-oxononanoate synthase: Neut_0461, Neut_2137.
Step 3: 8-Amino-7-oxononanoate => 7,8-Diaminononanoate. S-Adenosyl-L-methionine + 8-Amino-7-oxononanoate <=> S-Adenosyl-4-methylthio-2-oxobutanoate + 7,8-Diaminononanoate (R03231, EC 2.6.1.62). Catalysed by adenosylmethionine---8-amino-7-oxononanoate aminotransferase: Neut_0208.
Step 4: 7,8-Diaminononanoate => Dethiobiotin. ATP + 7,8-Diaminononanoate + CO2 <=> ADP + Orthophosphate + Dethiobiotin (R03182, EC 6.3.3.3). Catalysed by dethiobiotin synthetase: Neut_2134.
Step 5: Dethiobiotin => Biotin. Dethiobiotin + Sulfur donor + 2 S-Adenosyl-L-methionine + 2 e- + 2 H+ <=> Biotin + 2 L-Methionine + 2 5'-Deoxyadenosine (R01078, EC 2.8.1.6). Catalysed by biotin synthase: Neut_2138.

## Lipoic acid biosynthesis, plants and bacteria, octanoyl-ACP => dihydrolipoyl-E2/H (module M00881, complete in this genome)
Step 1: Octanoyl-[acp] => [Lipoyl-carrier protein E2]-N6-octanoyl-L-lysine. Octanoyl-[acp] + Lipoyl-carrier protein E2 <=> [Lipoyl-carrier protein E2]-N6-octanoyl-L-lysine + Acyl-carrier protein (R12427, EC 2.3.1.181). Catalysed by lipoyl(octanoyl) transferase: Neut_0758.
Step 2: [Lipoyl-carrier protein E2]-N6-octanoyl-L-lysine => Enzyme N6-(dihydrolipoyl)lysine. [Lipoyl-carrier protein E2]-N6-octanoyl-L-lysine + [Fe-S] cluster scaffold protein carrying a [4Fe-4S]2+ cluster + 2 S-Adenosyl-L-methionine + 2 Reduced [2Fe-2S] ferredoxin + 8 H+ <=> Enzyme N6-(dihydrolipoyl)lysine + [Fe-S] cluster scaffold protein + 2 Hydrogen sulfide + 4 Fe2+ + 2 L-Methionine + 2 5'-Deoxyadenosine + 2 Oxidized [2Fe-2S] ferredoxin (R12423, EC 2.8.1.8). Catalysed by lipoyl synthase: Neut_0757.
Step 3: From the substrate of step 1: Octanoyl-[acp] => [Glycine cleavage system H]-N6-octanoyl-L-lysine. Octanoyl-[acp] + Glycine cleavage system H <=> [Glycine cleavage system H]-N6-octanoyl-L-lysine + Acyl-carrier protein (R12428, EC 2.3.1.181). Catalysed by lipoyl(octanoyl) transferase: Neut_0758.
Step 4: [Glycine cleavage system H]-N6-octanoyl-L-lysine => Dihydrolipoylprotein. [Glycine cleavage system H]-N6-octanoyl-L-lysine + [Fe-S] cluster scaffold protein carrying a [4Fe-4S]2+ cluster + 2 S-Adenosyl-L-methionine + 2 Reduced [2Fe-2S] ferredoxin + 8 H+ <=> Dihydrolipoylprotein + [Fe-S] cluster scaffold protein + 2 Hydrogen sulfide + 4 Fe2+ + 2 L-Methionine + 2 5'-Deoxyadenosine + 2 Oxidized [2Fe-2S] ferredoxin (R12424, EC 2.8.1.8). Catalysed by lipoyl synthase: Neut_0757.

## Glutathione biosynthesis, glutamate => glutathione (module M00118, complete in this genome)
Step 1: L-Glutamate => gamma-L-Glutamyl-L-cysteine. ATP + L-Glutamate + L-Cysteine <=> ADP + Orthophosphate + gamma-L-Glutamyl-L-cysteine (R00894, EC 6.3.2.2). Catalysed by glutamate---cysteine ligase: Neut_0954.
Step 2: gamma-L-Glutamyl-L-cysteine => Glutathione. ATP + gamma-L-Glutamyl-L-cysteine + Glycine <=> ADP + Orthophosphate + Glutathione (R00497, EC 6.3.2.3). Catalysed by glutathione synthase: Neut_0953.

## Riboflavin biosynthesis, plants and bacteria, GTP => riboflavin/FMN/FAD (module M00125, partly present)
Step 1: GTP => 2,5-Diamino-6-(5-phospho-D-ribosylamino)pyrimidin-4(3H)-one. GTP + 4 H2O <=> Formate + 2,5-Diamino-6-(5-phospho-D-ribosylamino)pyrimidin-4(3H)-one + 2 Orthophosphate (R00425, EC 3.5.4.25). Catalysed by 3,4-dihydroxy 2-butanone 4-phosphate synthase / GTP cyclohydrolase II: Neut_2516.
Step 2: 2,5-Diamino-6-(5-phospho-D-ribosylamino)pyrimidin-4(3H)-one => 5-Amino-6-(5'-phosphoribosylamino)uracil. 2,5-Diamino-6-(5-phospho-D-ribosylamino)pyrimidin-4(3H)-one + H2O <=> 5-Amino-6-(5'-phosphoribosylamino)uracil + Ammonia (R03459, EC 3.5.4.26). Catalysed by diaminohydroxyphosphoribosylaminopyrimidine deaminase / 5-amino-6-(5-phosphoribosylamino)uracil reductase: Neut_1091.
Step 3: 5-Amino-6-(5'-phosphoribosylamino)uracil => 5-Amino-6-(5'-phospho-D-ribitylamino)uracil. 5-Amino-6-(5'-phospho-D-ribitylamino)uracil + NADP+ <=> 5-Amino-6-(5'-phosphoribosylamino)uracil + NADPH + H+ (R03458, EC 1.1.1.193). Catalysed by diaminohydroxyphosphoribosylaminopyrimidine deaminase / 5-amino-6-(5-phosphoribosylamino)uracil reductase: Neut_1091.
Step 4: 5-Amino-6-(5'-phospho-D-ribitylamino)uracil => 5-Amino-6-(1-D-ribitylamino)uracil. Reaction R07280. No gene is listed for this step.
Step 5: New starting compound: D-Ribulose 5-phosphate => L-3,4-Dihydroxybutan-2-one 4-phosphate. D-Ribulose 5-phosphate <=> L-3,4-Dihydroxybutan-2-one 4-phosphate + Formate (R07281, EC 4.1.99.12). Catalysed by 3,4-dihydroxy 2-butanone 4-phosphate synthase / GTP cyclohydrolase II: Neut_2516.
Step 6: 5-Amino-6-(1-D-ribitylamino)uracil + L-3,4-Dihydroxybutan-2-one 4-phosphate => 6,7-Dimethyl-8-(D-ribityl)lumazine. 5-Amino-6-(1-D-ribitylamino)uracil + L-3,4-Dihydroxybutan-2-one 4-phosphate <=> 6,7-Dimethyl-8-(D-ribityl)lumazine + 2 H2O + Orthophosphate (R04457, EC 2.5.1.78). Catalysed by 6,7-dimethyl-8-ribityllumazine synthase: Neut_2517.
Step 7: 6,7-Dimethyl-8-(D-ribityl)lumazine => Riboflavin. 2 6,7-Dimethyl-8-(D-ribityl)lumazine <=> Riboflavin + 5-Amino-6-(1-D-ribitylamino)uracil (R00066, EC 2.5.1.9). Catalysed by riboflavin synthase: Neut_2515.
Step 8: Riboflavin => FMN. ATP + Riboflavin <=> ADP + FMN (R00549, EC 2.7.1.26). Catalysed by riboflavin kinase / FMN adenylyltransferase: Neut_1440.
Step 9: FMN => FAD. ATP + FMN <=> Diphosphate + FAD (R00161, EC 2.7.7.2). Catalysed by riboflavin kinase / FMN adenylyltransferase: Neut_1440.

## De novo pyrimidine biosynthesis, glutamine (+ PRPP) => UMP (module M00051, partly present)
Step 1: L-Glutamine => Carbamoyl phosphate. 2 ATP + L-Glutamine + HCO3- + H2O <=> 2 ADP + Orthophosphate + L-Glutamate + Carbamoyl phosphate (R00575, EC 6.3.5.5). Catalysed by carbamoyl-phosphate synthase large subunit: Neut_0455; carbamoyl-phosphate synthase small subunit: Neut_0454.
Step 2: Carbamoyl phosphate => N-Carbamoyl-L-aspartate. Carbamoyl phosphate + L-Aspartate <=> Orthophosphate + N-Carbamoyl-L-aspartate (R01397, EC 2.1.3.2). Catalysed by aspartate carbamoyltransferase catalytic subunit: Neut_0451.
Step 3: N-Carbamoyl-L-aspartate => (S)-Dihydroorotate. (S)-Dihydroorotate + H2O <=> N-Carbamoyl-L-aspartate (R01993, EC 3.5.2.3). Catalysed by dihydroorotase: Neut_0452, Neut_1659.
Step 4: (S)-Dihydroorotate => Orotate. (S)-Dihydroorotate + Quinone <=> Orotate + Hydroquinone (R01868, EC 1.3.5.2). Catalysed by dihydroorotate dehydrogenase: Neut_0646.
Step 5: Orotate + 5-Phospho-alpha-D-ribose 1-diphosphate => Orotidine 5'-phosphate. Orotidine 5'-phosphate + Diphosphate <=> Orotate + 5-Phospho-alpha-D-ribose 1-diphosphate (R01870, EC 2.4.2.10). Catalysed by orotate phosphoribosyltransferase: Neut_2050.
Step 6: Orotidine 5'-phosphate => UMP. Orotidine 5'-phosphate <=> UMP + CO2 (R00965, EC 4.1.1.23). Catalysed by orotidine-5'-phosphate decarboxylase: Neut_0402.

## Thiamine biosynthesis, prokaryotes, AIR (+ DXP/glycine) => TMP/TPP (module M00895, partly present)
Step 1: Sulfur-carrier protein => Adenylyl-[sulfur-carrier protein]. Reaction R07459. No gene is listed for this step.
Step 2: Adenylyl-[sulfur-carrier protein] => Thiocarboxy-[sulfur-carrier protein]. Reaction R07461. No gene is listed for this step.
Step 3: New starting compound: Glycine => Iminoglycine. Glycine + Oxygen <=> Iminoglycine + Hydrogen peroxide (R07463, EC 1.4.3.19). Catalysed by glycine oxidase: Neut_1902.
Step 4: 1-Deoxy-D-xylulose 5-phosphate + Iminoglycine + Thiocarboxy-[sulfur-carrier protein] => 2-[(2R,5Z)-2-Carboxy-4-methylthiazol-5(2H)-ylidene]ethyl phosphate. 1-Deoxy-D-xylulose 5-phosphate + Iminoglycine + Thiocarboxy-[sulfur-carrier protein] <=> 2-[(2R,5Z)-2-Carboxy-4-methylthiazol-5(2H)-ylidene]ethyl phosphate + Sulfur-carrier protein + 2 H2O (R10247, EC 2.8.1.10). Catalysed by thiazole synthase: Neut_0323.
Step 5: 2-[(2R,5Z)-2-Carboxy-4-methylthiazol-5(2H)-ylidene]ethyl phosphate => 2-(2-Carboxy-4-methylthiazol-5-yl)ethyl phosphate. Reaction R09977. No gene is listed for this step.
Step 6: New starting compound: Aminoimidazole ribotide => 4-Amino-2-methyl-5-(phosphooxymethyl)pyrimidine. Aminoimidazole ribotide + S-Adenosyl-L-methionine <=> 4-Amino-2-methyl-5-(phosphooxymethyl)pyrimidine + 5'-Deoxyadenosine + L-Methionine + Formate + CO (R03472, EC 4.1.99.17). Catalysed by phosphomethylpyrimidine synthase: Neut_0196.
Step 7: 4-Amino-2-methyl-5-(phosphooxymethyl)pyrimidine => 4-Amino-5-hydroxymethyl-2-methylpyrimidine diphosphate. ATP + 4-Amino-2-methyl-5-(phosphooxymethyl)pyrimidine <=> ADP + 4-Amino-5-hydroxymethyl-2-methylpyrimidine diphosphate (R04509, EC 2.7.4.7). Catalysed by hydroxymethylpyrimidine/phosphomethylpyrimidine kinase: Neut_1539.
Step 8: 4-Amino-5-hydroxymethyl-2-methylpyrimidine diphosphate + 2-(2-Carboxy-4-methylthiazol-5-yl)ethyl phosphate => Thiamin monophosphate. 4-Amino-5-hydroxymethyl-2-methylpyrimidine diphosphate + 2-(2-Carboxy-4-methylthiazol-5-yl)ethyl phosphate <=> Thiamin monophosphate + Diphosphate + CO2 (R10712, EC 2.5.1.3). Catalysed by thiamine-phosphate pyrophosphorylase: Neut_1538.
Step 9: Thiamin monophosphate => Thiamin diphosphate. ATP + Thiamin monophosphate <=> ADP + Thiamin diphosphate (R00617, EC 2.7.4.16). Catalysed by thiamine-monophosphate kinase: Neut_2519.

## NAD biosynthesis, aspartate => quinolinate => NAD (module M00115, partly present)
Step 1: L-Aspartate => Iminoaspartate. L-Aspartate + Oxygen <=> Iminoaspartate + Hydrogen peroxide (R00481, EC 1.4.3.16). Catalysed by L-aspartate oxidase: Neut_2004.
Step 2: Iminoaspartate => Quinolinate. Quinolinate + 2 H2O + Orthophosphate <=> Iminoaspartate + Glycerone phosphate (R04292, EC 2.5.1.72). Catalysed by quinolinate synthase: Neut_2299.
Step 3: Quinolinate => Nicotinate D-ribonucleotide. Reaction R03348. No gene is listed for this step.
Step 4: Nicotinate D-ribonucleotide => Deamino-NAD+. ATP + Nicotinate D-ribonucleotide <=> Diphosphate + Deamino-NAD+ (R03005, EC 2.7.7.18). Catalysed by nicotinate-nucleotide adenylyltransferase: Neut_1610.
Step 5: Deamino-NAD+ => NAD+. ATP + Deamino-NAD+ + L-Glutamine + H2O <=> AMP + Diphosphate + NAD+ + L-Glutamate (R00257, EC 6.3.5.1). Catalysed by NAD+ synthase (glutamine-hydrolysing): Neut_2008.

## Pyridoxal phosphate biosynthesis, erythrose-4P => pyridoxal-P (module M00124, partly present)
Step 1: D-Erythrose 4-phosphate <=> 4-Phospho-D-erythronate. Reaction R01825. No gene is listed for this step.
Step 2: 4-Phospho-D-erythronate <=> 2-Oxo-3-hydroxy-4-phosphobutanoate. Reaction R04210. No gene is listed for this step.
Step 3: 2-Oxo-3-hydroxy-4-phosphobutanoate <=> O-Phospho-4-hydroxy-L-threonine. O-Phospho-4-hydroxy-L-threonine + 2-Oxoglutarate <=> 2-Oxo-3-hydroxy-4-phosphobutanoate + L-Glutamate (R05085, EC 2.6.1.52). Catalysed by phosphoserine aminotransferase: Neut_1572.
Step 4: O-Phospho-4-hydroxy-L-threonine => 2-Amino-3-oxo-4-phosphonooxybutyrate. O-Phospho-4-hydroxy-L-threonine + NAD+ <=> 2-Amino-3-oxo-4-phosphonooxybutyrate + NADH + H+ (R05681, EC 1.1.1.262). Catalysed by 4-hydroxythreonine-4-phosphate dehydrogenase: Neut_1218.
Step 5: 2-Amino-3-oxo-4-phosphonooxybutyrate => 3-Amino-2-oxopropyl phosphate. 2-Amino-3-oxo-4-phosphonooxybutyrate <=> 3-Amino-2-oxopropyl phosphate + CO2 (R07406, EC 1.1.1.262). Catalysed by 4-hydroxythreonine-4-phosphate dehydrogenase: Neut_1218.
Step 6: 3-Amino-2-oxopropyl phosphate => Pyridoxine phosphate. 3-Amino-2-oxopropyl phosphate + 1-Deoxy-D-xylulose 5-phosphate <=> Pyridoxine phosphate + Orthophosphate + 2 H2O (R05838, EC 2.6.99.2). Catalysed by pyridoxine 5-phosphate synthase: Neut_1776.
Step 7: Pyridoxine phosphate => Pyridoxal phosphate. Reaction R00278. No gene is listed for this step.

## Adenine ribonucleotide biosynthesis, IMP => ADP,ATP (module M00049, partly present)
Step 1: IMP => N6-(1,2-Dicarboxyethyl)-AMP. GTP + IMP + L-Aspartate <=> GDP + Orthophosphate + N6-(1,2-Dicarboxyethyl)-AMP (R01135, EC 6.3.4.4). Catalysed by adenylosuccinate synthase: Neut_0967.
Step 2: N6-(1,2-Dicarboxyethyl)-AMP => AMP. N6-(1,2-Dicarboxyethyl)-AMP <=> Fumarate + AMP (R01083, EC 4.3.2.2). Catalysed by adenylosuccinate lyase: Neut_0410.
Step 3: AMP => ADP. Reaction R00127 or R00333. No gene is listed for this step.
Step 4: ADP => ATP. ATP + NDP <=> ADP + Nucleoside triphosphate (R00331, EC 2.7.4.6). Catalysed by nucleoside-diphosphate kinase: Neut_2172.

## C1-unit interconversion, prokaryotes (module M00140, partly present)
Step 1: Tetrahydrofolate => 5,10-Methylenetetrahydrofolate. 5,10-Methylenetetrahydrofolate + Glycine + H2O <=> Tetrahydrofolate + L-Serine (R00945, EC 2.1.2.1). Catalysed by glycine hydroxymethyltransferase: Neut_1552.
Step 2: 5,10-Methylenetetrahydrofolate <=> 5,10-Methenyltetrahydrofolate. 5,10-Methylenetetrahydrofolate + NADP+ <=> 5,10-Methenyltetrahydrofolate + NADPH (R01220, EC 1.5.1.5). Catalysed by methylenetetrahydrofolate dehydrogenase (NADP+) / methenyltetrahydrofolate cyclohydrolase: Neut_1607.
Step 3: 5,10-Methenyltetrahydrofolate <=> 10-Formyltetrahydrofolate. 5,10-Methenyltetrahydrofolate + H2O <=> 10-Formyltetrahydrofolate + H+ (R01655, EC 3.5.4.9). Catalysed by methylenetetrahydrofolate dehydrogenase (NADP+) / methenyltetrahydrofolate cyclohydrolase: Neut_1607.
Step 4: 10-Formyltetrahydrofolate => Tetrahydrofolate. Reaction R00943. No gene is listed for this step.

## Pantothenate biosynthesis, valine/L-aspartate => pantothenate (module M00119, partly present)
Step 1: L-Valine <=> 3-Methyl-2-oxobutanoic acid. L-Valine + 2-Oxoglutarate <=> 3-Methyl-2-oxobutanoic acid + L-Glutamate (R01214, EC 2.6.1.42). Catalysed by branched-chain amino acid aminotransferase: Neut_2005.
Step 2: 3-Methyl-2-oxobutanoic acid => 2-Dehydropantoate. 5,10-Methylenetetrahydrofolate + 3-Methyl-2-oxobutanoic acid + H2O <=> Tetrahydrofolate + 2-Dehydropantoate (R01226, EC 2.1.2.11). Catalysed by 3-methyl-2-oxobutanoate hydroxymethyltransferase: Neut_2293.
Step 3: 2-Dehydropantoate => (R)-Pantoate. Reaction R02472. No gene is listed for this step.
Step 4: New starting compound: L-Aspartate => beta-Alanine. Reaction R00489. No gene is listed for this step.
Step 5: (R)-Pantoate + beta-Alanine => Pantothenate. ATP + (R)-Pantoate + beta-Alanine <=> AMP + Diphosphate + Pantothenate (R02473, EC 6.3.2.1). Catalysed by pantoate--beta-alanine ligase: Neut_2292.

## Further reactions
1,4-Dihydroxy-2-naphthoyl-CoA => 1,4-Dihydroxy-2-naphthoate. 1,4-Dihydroxy-2-naphthoyl-CoA + H2O <=> 1,4-Dihydroxy-2-naphthoate + CoA (R07262, EC 3.1.2.28). Catalysed by 1,4-dihydroxy-2-naphthoyl-CoA hydrolase: Neut_1337.
Demethylmenaquinol => Menaquinol. Demethylmenaquinol + S-Adenosyl-L-methionine <=> Menaquinol + S-Adenosyl-L-homocysteine (R09736, EC 2.1.1.163). Catalysed by demethylmenaquinone methyltransferase / 2-methoxy-6-polyprenyl-1,4-benzoquinol methylase: Neut_1436.
Cob(II)yrinate a,c diamide => Adenosyl cobyrinate a,c diamide. 2 ATP + 2 Cob(II)yrinate a,c diamide + [Reduced NADPH---hemoprotein reductase] <=> 2 Triphosphate + 2 Adenosyl cobyrinate a,c diamide + [Oxidized NADPH---hemoprotein reductase] (R12184, EC 2.5.1.17). Catalysed by cob(I)alamin adenosyltransferase: Neut_1918.
Coproporphyrin III => Fe-coproporphyrin III. Fe-coproporphyrin III + 2 H+ <=> Coproporphyrin III + Fe2+ (R11329, EC 4.99.1.9). Catalysed by protoporphyrin/coproporphyrin ferrochelatase: Neut_0770.
D-Glucose 1-phosphate => UDP-glucose. UTP + D-Glucose 1-phosphate <=> Diphosphate + UDP-glucose (R00289, EC 2.7.7.9). Catalysed by UTP--glucose-1-phosphate uridylyltransferase: Neut_0698.
UDP-glucose => UDP-glucuronate. UDP-glucose + H2O + 2 NAD+ <=> UDP-glucuronate + 2 NADH + 2 H+ (R00286, EC 1.1.1.22). Catalysed by UDPglucose 6-dehydrogenase: Neut_1093.
8-Amino-7-(carboxyamino)nonanoate => Dethiobiotin. 8-Amino-7-(carboxyamino)nonanoate + ATP <=> Dethiobiotin + ADP + Orthophosphate (R12934, EC 6.3.3.3). Catalysed by dethiobiotin synthetase: Neut_2134.
Phylloquinone => Phylloquinol. Phylloquinone + NADH + H+ <=> Phylloquinol + NAD+ (R03816, EC 1.6.5.2). Catalysed by NAD(P)H dehydrogenase (quinone): Neut_0876.
Heme => Heme O. Heme + H2O + trans,trans-Farnesyl diphosphate <=> Heme O + Diphosphate (R07411, EC 2.5.1.141). Catalysed by heme o synthase: Neut_2389.
Heme O => Heme A. Heme O + H2O + 2 Acceptor <=> Heme A + 2 Reduced acceptor (R07412, EC 1.17.99.9). Catalysed by heme a synthase: Neut_0588.
GTP => 7,8-Dihydroneopterin 3'-triphosphate. GTP + H2O <=> 7,8-Dihydroneopterin 3'-triphosphate + Formate (R00424, EC 3.5.4.16). Catalysed by GTP cyclohydrolase IB: Neut_1502.
7,8-Dihydroneopterin 3'-triphosphate => 6-Pyruvoyltetrahydropterin. 7,8-Dihydroneopterin 3'-triphosphate <=> 6-Pyruvoyltetrahydropterin + Triphosphate (R04286, EC 4.2.3.12). Catalysed by 6-pyruvoyltetrahydropterin/6-carboxytetrahydropterin synthase: Neut_1286.
4-Methyl-5-(2-phosphooxyethyl)thiazole + 4-Amino-5-hydroxymethyl-2-methylpyrimidine diphosphate => Thiamin monophosphate. 4-Amino-5-hydroxymethyl-2-methylpyrimidine diphosphate + 4-Methyl-5-(2-phosphooxyethyl)thiazole <=> Diphosphate + Thiamin monophosphate (R03223, EC 2.5.1.3). Catalysed by thiamine-phosphate pyrophosphorylase: Neut_1538.
Menaquinone => Menaquinol. Menaquinone + H+ + NADH <=> Menaquinol + NAD+ (R02964, EC 1.6.5.2). Catalysed by NAD(P)H dehydrogenase (quinone): Neut_0876.
NAD+ => NADP+. ATP + NAD+ <=> ADP + NADP+ (R00104, EC 2.7.1.23). Catalysed by NAD+ kinase: Neut_0768.
Dihydrofolate <=> Folate. Dihydrofolate + NAD+ <=> Folate + NADH + H+ (R02235, EC 1.5.1.3). Catalysed by dihydrofolate reductase: Neut_1020.
Folate => Tetrahydrofolate. Tetrahydrofolate + 2 NAD+ <=> Folate + 2 NADH + 2 H+ (R00937, EC 1.5.1.3). Catalysed by dihydrofolate reductase: Neut_1020.
Tetrahydrofolate <=> THF-L-glutamate. ATP + Tetrahydrofolate + L-Glutamate <=> ADP + Orthophosphate + THF-L-glutamate (R00942, EC 6.3.2.17). Catalysed by dihydrofolate synthase / folylpolyglutamate synthase: Neut_1155.
Folate => Tetrahydrofolate. Tetrahydrofolate + 2 NADP+ <=> Folate + 2 NADPH + 2 H+ (R00940, EC 1.5.1.3). Catalysed by dihydrofolate reductase: Neut_1020.
Dihydrofolate <=> Folate. Dihydrofolate + NADP+ <=> Folate + NADPH + H+ (R02236, EC 1.5.1.3). Catalysed by dihydrofolate reductase: Neut_1020.
UDP-glucuronate <=> UDP-D-galacturonate (R01385, EC 5.1.3.6). Catalysed by UDP-glucuronate 4-epimerase: Neut_0225.
4-Amino-5-hydroxymethyl-2-methylpyrimidine => 4-Amino-2-methyl-5-(phosphooxymethyl)pyrimidine. ATP + 4-Amino-5-hydroxymethyl-2-methylpyrimidine <=> ADP + 4-Amino-2-methyl-5-(phosphooxymethyl)pyrimidine (R03471, EC 2.7.1.49). Catalysed by hydroxymethylpyrimidine/phosphomethylpyrimidine kinase: Neut_1539.
Enzyme N6-(dihydrolipoyl)lysine <=> Enzyme N6-(lipoyl)lysine. Enzyme N6-(dihydrolipoyl)lysine + NAD+ <=> Enzyme N6-(lipoyl)lysine + NADH + H+ (R07618, EC 1.8.1.4). Catalysed by dihydrolipoyl dehydrogenase: Neut_1632, Neut_1773, Neut_2103.
L-Methionine => S-Adenosyl-L-methionine. Orthophosphate + Diphosphate + S-Adenosyl-L-methionine <=> ATP + L-Methionine + H2O (R00177, EC 2.5.1.6). Catalysed by S-adenosylmethionine synthetase: Neut_1893.
Cob(I)alamin => Cobamide coenzyme. ATP + Cob(I)alamin <=> Triphosphate + Cobamide coenzyme (R01492, EC 2.5.1.17). Catalysed by cob(I)alamin adenosyltransferase: Neut_1918.
Biopterin => Tetrahydrobiopterin. Tetrahydrobiopterin + 2 NADP+ <=> Biopterin + 2 NADPH + 2 H+ (R01812, EC 1.5.1.33). Catalysed by pteridine reductase: Neut_1504.
L-Cysteine => [Enzyme]-S-sulfanylcysteine. [Enzyme]-cysteine + L-Cysteine <=> [Enzyme]-S-sulfanylcysteine + L-Alanine (R07460, EC 2.8.1.7). Catalysed by cysteine desulfurase: Neut_0269.
Biopterin => 7,8-Dihydrobiopterin. 7,8-Dihydrobiopterin + NADP+ <=> Biopterin + NADPH + H+ (R12644, EC 1.5.1.33). Catalysed by pteridine reductase: Neut_1504.
7,8-Dihydrobiopterin => Tetrahydrobiopterin. Tetrahydrobiopterin + NADP+ <=> 7,8-Dihydrobiopterin + NADPH + H+ (R11765, EC 1.5.1.3, 1.5.1.33). Catalysed by dihydrofolate reductase: Neut_1020; pteridine reductase: Neut_1504.
THF-polyglutamate <=> THF-polyglutamate. ATP + THF-polyglutamate(n) + L-Glutamate <=> ADP + Orthophosphate + THF-polyglutamate(n+1) (R04241, EC 6.3.2.17). Catalysed by dihydrofolate synthase / folylpolyglutamate synthase: Neut_1155.

## Modules complete in this genome
Tetrahydrofolate biosynthesis, GTP => THF (M00126)
Pyrimidine ribonucleotide biosynthesis, UMP => UDP/UTP,CDP/CTP (M00052)
Ubiquinone biosynthesis, prokaryotes, chorismate (+ polyprenyl-PP) => ubiquinol (M00117)
Glutathione biosynthesis, glutamate => glutathione (M00118)
Coenzyme A biosynthesis, pantothenate => CoA (M00120)
Heme biosynthesis, plants and bacteria, glutamate => heme (M00121)
Biotin biosynthesis, pimeloyl-ACP/CoA => biotin (M00123)
Pimeloyl-ACP biosynthesis, BioC-BioH pathway, malonyl-ACP => pimeloyl-ACP (M00572)
Siroheme biosynthesis, glutamyl-tRNA => siroheme (M00846)
Lipoic acid biosynthesis, plants and bacteria, octanoyl-ACP => dihydrolipoyl-E2/H (M00881)
